One subsystem of AGORA2 Escherichia coli P0301867 3, a genome-scale metabolic model of Escherichia coli P0301867 3, version 2.01: 11 reactions and 13 genes.

1. galactonate dehydratase, EC 4.2.1.6
   D-Galactonate → 2-Dehydro-3-deoxy-D-galactonate + H2O  (cytosol)
   Genes: ECP03018673_RS20845

2. 2-dehydro-3-deoxygalactonokinase, EC 2.7.1.58
   2-Dehydro-3-deoxy-D-galactonate + ATP → 2-Dehydro-3-deoxy-D-galactonate 6-phosphate + ADP + H+  (cytosol)
   Genes: ECP03018673_RS20855

3. 2-dehydro-3-deoxy-6-phosphogalactonate aldolase, EC 4.1.2.21
   2-Dehydro-3-deoxy-D-galactonate 6-phosphate ⇌ Glyceraldehyde 3-phosphate + Pyruvate  (cytosol)
   Genes: ECP03018673_RS20850

4. Tagatose-bisphosphate aldolase, EC 4.1.2.40
   D-Tagatose 1,6-biphosphate ⇌ Dihydroxyacetone phosphate + Glyceraldehyde 3-phosphate  (cytosol)
   Genes: ECP03018673_RS17755

5. Galactitol-1-phosphate dehydrogenase, EC 1.1.1.251
   Galactitol 1-phosphate + NAD+ ⇌ H+ + NADH + D-Tagatose 6-phosphate  (cytosol)
   Genes: ECP03018673_RS11825

6. b-galactosidase, EC 3.2.1.23
   H2O + Lactose → D-Galactose + D-glucose  (cytosol)
   Genes: ECP03018673_RS01885

7. Galactokinase, EC 2.7.1.6
   ATP + D-Galactose → ADP + D-galactopyranose 1-phosphate + H+  (cytosol)
   Genes: ECP03018673_RS03850

8. Galactose-1-Phosphate Uridylyltransferase, EC 2.7.7.10, 2.7.7.64
   D-galactopyranose 1-phosphate + H+ + UTP ⇌ Diphosphate + UDP-D-galactose(2-)  (cytosol)
   Genes: ECP03018673_RS03855

9. UDPglucose 4-Epimerase, EC 5.1.3.2
   UDPglucose ⇌ UDP-D-galactose(2-)  (cytosol)
   Genes: ECP03018673_RS11600 or ECP03018673_RS03860

10. UDPglucose-Hexose-1-Phosphate Uridylyltransferase, EC 2.7.7.12
   D-galactopyranose 1-phosphate + UDPglucose ⇌ D-Glucose 1-phosphate + UDP-D-galactose(2-)  (cytosol)

11. UTP-Glucose-1-Phosphate Uridylyltransferase, EC 2.7.7.9
   D-Glucose 1-phosphate + H+ + UTP ⇌ Diphosphate + UDPglucose  (cytosol)
   Genes: ECP03018673_RS11595 or ECP03018673_RS24735 or ECP03018673_RS06650

Genes: ECP03018673_RS20855, ECP03018673_RS20850, ECP03018673_RS20845, ECP03018673_RS03850, ECP03018673_RS03855, ECP03018673_RS11595, ECP03018673_RS24735, ECP03018673_RS06650, ECP03018673_RS11825, ECP03018673_RS01885, ECP03018673_RS17755, ECP03018673_RS11600, ECP03018673_RS03860

Subsystem: Galactose metabolism